469618.10 (emmamglass/Bacterial_Pathogens_GENRE_Database): Nitrogen metabolism
Organism: Fusobacterium varium ATCC 27725
7 reactions and 18 genes.
The model file names no subsystems; reactions are grouped by the subsystem or pathway that their identifiers have in BiGG, VMH, KEGG or MetaCyc, so a group may be only a fragment of its pathway.
Gene identifiers with a prefix, such as hals:D7D81_04600, appear to be sequence matches in KEGG and can belong to other species.

reaction | equation | compartment | EC | gene rule | PMID
ethylnitronate:oxygen 2-oxidoreductase (nitrite-forming) | Ethylnitronate + O2 + H+ + FMNH2 ⇌ H2O + FMN + Acetaldehyde + Nitrite | cytosol | 1.13.12.16 | hals:D7D81_04600 or abut:Ami103574_14870 or ful:C4N20_10290 | -
ammonium-hydroxide:NADP+ oxidoreductase | 3 NADH + 4 H+ + Nitrite → NH4OH + H2O + 3 NAD | cytosol | 1.7.1.4 | hpk:Hprae_0884 or fva:FV113G1_06790 or dal:Dalk_2354 | -
Hydroxylamine Reductase (Nadh) | Hydroxylamine + NADH + 2 H+ → H2O + NAD + NH3 | cytosol | 1.7.1.10, 1.7.99.1 | mew:MSWAN_2151 or capr:EQM14_10115 or fva:FV113G1_13630 | -
reduced ferredoxin:dinitrogen oxidoreductase (ATP-hydrolysing) | N2 + 16 H2O + 16 ATP + 8 Reducedferredoxin ⇌ 16 ADP + 16 Phosphate + 2 NH3 + 6 H+ + 8 Oxidizedferredoxin + H2 | cytosol | 1.18.6.1 | fnt:HMPREF0405_00340 or fhw:RN87_10125 or geo:Geob_2467 or dwd:DSCW_30950 | -
Nitrile aminohydrolase | R-CN + 2 H2O ⇌ NH3 + Carboxylic acid | cytosol | 3.5.5.1, 3.5.5.2, 3.5.5.5 | gms:SOIL9_79060 or ful:C4N20_08085 | -
ATP:carbamate phosphotransferase | Carbamate + ATP ⇌ ADP + Carbamoylphosphate | cytosol | 2.7.2.2 | fva:FV113G1_24580 or fva:FV113G1_24590 | -
Nitrous-Oxide:Ferricytochrome-C Oxidoreductase | 2 NO + AH2 ⇌ Nitrous oxide + H2O + A | cytosol | 1.7.2.5 | sbac:BVH56_04405 | -

Genes: hals:D7D81_04600, abut:Ami103574_14870, ful:C4N20_10290, mew:MSWAN_2151, capr:EQM14_10115, fva:FV113G1_13630, fnt:HMPREF0405_00340, fhw:RN87_10125, geo:Geob_2467, dwd:DSCW_30950, hpk:Hprae_0884, fva:FV113G1_06790, dal:Dalk_2354, gms:SOIL9_79060, ful:C4N20_08085, fva:FV113G1_24580, fva:FV113G1_24590, sbac:BVH56_04405